One subsystem of pro_ana (SBRG/MetPath), a genome-scale metabolic model of Escherichia coli str. K-12 substr. MG1655: 8 reactions and 10 genes.

1. Isocitrate lyase, EC 4.1.3.1
   Isocitrate => Glyoxylate + Succinate  (cytosol)
   Genes: aceA

2. Malate synthase, EC 2.3.3.9
   Acetyl-CoA + Glyoxylate + H2O => Coenzyme A + H+ + L-Malate  (cytosol)
   Genes: aceB or glcB

3. Malic enzyme (NAD), EC 1.1.1.38, 1.1.1.39
   L-Malate + Nicotinamide adenine dinucleotide => CO2 + Nicotinamide adenine dinucleotide - reduced + Pyruvate  (cytosol)
   Genes: maeA

4. Malic enzyme (NADP), EC 1.1.1.40
   L-Malate + Nicotinamide adenine dinucleotide phosphate => CO2 + Nicotinamide adenine dinucleotide phosphate - reduced + Pyruvate  (cytosol)
   Genes: maeB

5. Inorganic diphosphatase, EC 3.6.1.1
   H2O + Diphosphate => H+ + 2 Phosphate  (cytosol)
   Genes: umpG or ppa or ppx

6. Inorganic triphosphatase, EC 3.6.1.25
   H2O + Inorganic triphosphate => H+ + Phosphate + Diphosphate  (cytosol)
   Genes: ppx or umpG

7. Phosphoenolpyruvate carboxylase, EC 4.1.1.31
   CO2 + H2O + Phosphoenolpyruvate => H+ + Oxaloacetate + Phosphate  (cytosol)
   Genes: ppc

8. Phosphoenolpyruvate carboxykinase, EC 4.1.1.49
   ATP + Oxaloacetate => ADP + CO2 + Phosphoenolpyruvate  (cytosol)
   Genes: pck

Genes: aceA, aceB, glcB, maeA, maeB, umpG, ppa, ppx, ppc, pck

Subsystem: Anaplerotic Reactions